One subsystem of Microcystis_aeruginosa_PCC_9808_net_KBase_model (jackmeersman/ComputationalBiologyResearch), a genome-scale metabolic model of Microcystis aeruginosa PCC 9808: 23 reactions and 34 genes.
The model file names no subsystems; reactions are grouped by the subsystem or pathway that their identifiers have in BiGG, VMH, KEGG or MetaCyc, so a group may be only a fragment of its pathway.

reaction | equation | compartment | EC | gene rule | PMID
ATP oxaloacetate carboxy lyase transphosphorylatingphosphoenolpyruvate forming | ATP + Oxaloacetate -> ADP + CO2 + Phosphoenolpyruvate | cytosol_0 | 4.1.1.49 | kb|g.24955.CDS.4749 | -
ITP oxaloacetate carboxy lyase adding ITP phosphoenolpyruvate forming | Oxaloacetate + ITP <-> CO2 + Phosphoenolpyruvate + IDP | cytosol_0 | 4.1.1.32 | kb|g.24955.CDS.4378 | -
ATP pyruvate 2 O phosphotransferase | ATP + Pyruvate <-> ADP + Phosphoenolpyruvate + H+ | cytosol_0 | 2.7.1.40 | kb|g.24955.CDS.366 or kb|g.24955.CDS.2368 | -
2 phospho D glycerate hydro lyase phosphoenolpyruvate forming | 2-Phospho-D-glycerate <-> H2O + Phosphoenolpyruvate | cytosol_0 | 4.2.1.11 | ((kb|g.24955.CDS.358 or kb|g.24955.CDS.3626)) or ((kb|g.24955.CDS.3820)) | -
GTP oxaloacetate carboxy lyase adding GTPphosphoenolpyruvate forming | Oxaloacetate + GTP -> CO2 + GDP + Phosphoenolpyruvate | cytosol_0 | 4.1.1.32 | kb|g.24955.CDS.4378 | -
(S)-Lactate:NAD+ oxidoreductase | NAD + L-Lactate <-> NADH + Pyruvate + H+ | cytosol_0 | 1.1.1.27 | ((kb|g.24955.CDS.3423)) or ((kb|g.24955.CDS.3423)) | -
pyruvate thiamin diphosphate acetaldehydetransferase decarboxylating | Pyruvate + TPP + H+ -> CO2 + 2-Hydroxyethyl-ThPP | cytosol_0 | 1.2.4.1, 2.2.1.6, 4.1.1.1 | ((kb|g.24955.CDS.673)) or ((kb|g.24955.CDS.5237) and (kb|g.24955.CDS.2434)) or ((kb|g.24955.CDS.5215) and (kb|g.24955.CDS.5150)) or ((kb|g.24955.CDS.673)) | -
2-(alpha-Hydroxyethyl)thiamine diphosphate:lipoamide | Lipoamide + 2-Hydroxyethyl-ThPP <-> TPP + S-Acetyldihydrolipoamide | cytosol_0 | 1.2.4.1 | (kb|g.24955.CDS.5150) and (kb|g.24955.CDS.5215) | -
rxn00544 | TPP + Acetaldehyde <-> 2-Hydroxyethyl-ThPP | cytosol_0 | 4.1.1.1 | ((kb|g.24955.CDS.673)) or ((kb|g.24955.CDS.673)) | -
acetyl-CoA:enzyme N6-(dihydrolipoyl)lysine S-acetyltransferase | Acetyl-CoA + Dihydrolipoamide <-> CoA + S-Acetyldihydrolipoamide | cytosol_0 | 2.3.1.12 | kb|g.24955.CDS.3712 | -
ATP beta D glucose 6 phosphotransferase | ATP + beta-D-Glucose <-> ADP + H+ + beta-D-Glucose 6-phosphate | cytosol_0 | 2.7.1.1, 2.7.1.2 | kb|g.24955.CDS.2386 or kb|g.24955.CDS.2363 | -
beta-D-Glucose 6-phosphate ketol-isomerase | beta-D-Glucose 6-phosphate <-> D-fructose-6-phosphate | cytosol_0 | 5.3.1.9 | kb|g.24955.CDS.107 | -
alpha-D-Glucose 6-phosphate ketol-isomerase | D-glucose-6-phosphate <-> beta-D-Glucose 6-phosphate | cytosol_0 | 5.1.3.15, 5.3.1.9 | kb|g.24955.CDS.107 | -
2-Phospho-D-glycerate 2,3-phosphomutase | 2-Phospho-D-glycerate <-> 3-Phosphoglycerate | cytosol_0 | 5.4.2.1, 5.4.2.11, 5.4.2.12 | ((kb|g.24955.CDS.2779)) or ((kb|g.24955.CDS.1786)) | -
ATP:3-phospho-D-glycerate 1-phosphotransferase | ATP + 3-Phosphoglycerate <-> ADP + 1,3-Bisphospho-D-glycerate | cytosol_0 | 2.7.2.3 | kb|g.24955.CDS.2706 | -
D-Glyceraldehyde-3-phosphate:NAD+ oxidoreductase(phosphorylating) | NAD + Phosphate + Glyceraldehyde3-phosphate <-> NADH + H+ + 1,3-Bisphospho-D-glycerate | cytosol_0 | 1.2.1.12, 1.2.1.59 | kb|g.24955.CDS.1099 | -
3 phospho D glycerate 1 2 phosphomutase | H+ + 1,3-Bisphospho-D-glycerate <-> DPG | cytosol_0 | 5.4.2.1, 5.4.2.4 | kb|g.24955.CDS.284 or kb|g.24955.CDS.4261 or kb|g.24955.CDS.4498 or kb|g.24955.CDS.2700 | -
D-Glyceraldehyde-3-phosphate:NADP+ oxidoreductase(phosphorylating) | NADPH + H+ + 1,3-Bisphospho-D-glycerate -> NADP + Phosphate + Glyceraldehyde3-phosphate | cytosol_0 | 1.2.1.13, 1.2.1.59 | ((kb|g.24955.CDS.3446)) or ((kb|g.24955.CDS.1554)) | -
D glyceraldehyde 3 phosphate aldose ketose isomerase | Glyceraldehyde3-phosphate <-> Glycerone-phosphate | cytosol_0 | 5.3.1.1 | kb|g.24955.CDS.3091 | -
Ethanol:NAD+ oxidoreductase | NAD + Ethanol <-> NADH + H+ + Acetaldehyde | cytosol_0 | 1.1.1.1, 1.1.1.71 | ((kb|g.24955.CDS.233 or kb|g.24955.CDS.1072)) or ((kb|g.24955.CDS.1072 or kb|g.24955.CDS.233)) | -
Acetaldehyde:NAD+ oxidoreductase | H2O + NAD + Acetaldehyde -> NADH + Acetate + 2 H+ | cytosol_0 | 1.2.1.3, 1.2.1.5 | kb|g.24955.CDS.1340 | -
Acetate:CoA ligase (AMP-forming) | ATP + CoA + Acetate <-> PPi + AMP + Acetyl-CoA + H+ | cytosol_0 | 6.2.1.1 | kb|g.24955.CDS.2173 | -
alpha-D-Glucose 1-phosphate 1,6-phosphomutase | Glucose-1-phosphate <-> D-glucose-6-phosphate | cytosol_0 | 5.4.2.2, 5.4.2.5 | ((kb|g.24955.CDS.569)) or ((kb|g.24955.CDS.3583)) | -

Genes: kb|g.24955.CDS.4749, kb|g.24955.CDS.5150, kb|g.24955.CDS.5215, kb|g.24955.CDS.4378, kb|g.24955.CDS.673, kb|g.24955.CDS.366, kb|g.24955.CDS.2368, kb|g.24955.CDS.1099, kb|g.24955.CDS.1340, kb|g.24955.CDS.107, kb|g.24955.CDS.3423, kb|g.24955.CDS.3091, kb|g.24955.CDS.3712, kb|g.24955.CDS.2386, kb|g.24955.CDS.2363, kb|g.24955.CDS.2706, kb|g.24955.CDS.2779, kb|g.24955.CDS.1786, kb|g.24955.CDS.233, kb|g.24955.CDS.1072, kb|g.24955.CDS.5237, kb|g.24955.CDS.2434, kb|g.24955.CDS.358, kb|g.24955.CDS.3626, kb|g.24955.CDS.3820, kb|g.24955.CDS.2173, kb|g.24955.CDS.284, kb|g.24955.CDS.4261, kb|g.24955.CDS.4498, kb|g.24955.CDS.2700, kb|g.24955.CDS.3446, kb|g.24955.CDS.1554, kb|g.24955.CDS.569, kb|g.24955.CDS.3583

Subsystem: Glycolysis / Gluconeogenesis